modelSCE_Hemoglobin (edkerk/pcSecYeastSpecies): Transport (part 38 of 43)
Organism: Saccharomyces cerevisiae S288C
9744 reactions and 290 genes.
The model file names no subsystems; reactions are grouped by the subsystem or pathway that their identifiers have in BiGG, VMH, KEGG or MetaCyc, so a group may be only a fragment of its pathway.

- H2O [cytoplasm] + GTP [cytoplasm] + YJR075W_M8_COP_coated [cytoplasm] → H+ [cytoplasm] + phosphate [cytoplasm] + GDP [cytoplasm] + YJR075W_M8 [Golgi]. YJR075W_M8_COPII_common_ERGLA_Ypt1p_Uso1p_bug1p_Bet3p_Bet5p_Trs20p_Trs23p_Trs31p_Trs33p COPII fusion, no gene assigned.
- H2O [cytoplasm] + YKL073W_translocate_3 [cytoplasm] → YKL073W [endoplasmic reticulum] + YKL073W_sp [endoplasmic reticulum]. YKL073W Signal peptidase, no gene assigned.
- YKL073W_sp [endoplasmic reticulum] → YKL073W_sp [cytoplasm]. YKL073W_export sp to cytosol, no gene assigned.
- 8 Ubiquitin_for_Transfer [cytoplasm] + YKL073W_M9_misf_G5 [endoplasmic reticulum] → 8 Ubiquitin [cytoplasm] + YKL073W_M9_misf_G6 [cytoplasm]. YKL073W_M9_Survaliancecplx formation of misfoled protein_Yos9p_Hrd1p_Hrd3p, no gene assigned.
- YKL073W_M9_misf_G6 [cytoplasm] → 14 N-acetyl-alpha-D-glucosamine 1-phosphate [cytoplasm] + 49 D-mannose [endoplasmic reticulum] + YKL073W_misfolding [cytoplasm]. YKL073W M9 ERAD sec Dsk2p Rad23p Png1p Uba1p complex, no gene assigned.
- YKL073W_M8_COP_coated [endoplasmic reticulum] → YKL073W_M8_COP_coated [cytoplasm]. YKL073W_M8_COPII_common_ERGLA_Sec12p_Sar1p_Sec23p_Sec24p_Erv29p COPII formation, no gene assigned.
- H2O [cytoplasm] + GTP [cytoplasm] + YKL073W_M8_COP_coated [cytoplasm] → H+ [cytoplasm] + phosphate [cytoplasm] + GDP [cytoplasm] + YKL073W_M8 [Golgi]. YKL073W_M8_COPII_common_ERGLA_Ypt1p_Uso1p_bug1p_Bet3p_Bet5p_Trs20p_Trs23p_Trs31p_Trs33p COPII fusion, no gene assigned.
- 2 H2O [cytoplasm] + 2 GTP [cytoplasm] + YKL073W_M8_GNG_G4_mature [Golgi] → 2 H+ [cytoplasm] + 2 phosphate [cytoplasm] + 2 GDP [cytoplasm] + YKL073W_M8_GNG_G4_mature_COPI_G1 [cytoplasm]. YKL073W M8 GNG G4 mature GLER COPI formation Arf1p Gea1p Gea2p Rer1p Erd2p Cop1p Sec26p Sec27p Sec21p Ret2p Sec28p Ret3p, no gene assigned.
- YKL073W_M8_GNG_G4_mature_COPI_G1 [cytoplasm] → YKL073W_mature [endoplasmic reticulum]. YKL073W M8 GNG G4 mature GLER COPI uncoating and fission Rer1p Ret2p Cop1p Sec27p Sec21p Bet1p, no gene assigned.
- YKL122C_peptide [cytoplasm] → YKL122C_peptide [nucleus]. Importing YKL122C into n, no gene assigned.
- YKL122C_subunit [nucleus] → YKL122C_subunit [cytoplasm]. export YKL122C subunit from n, no gene assigned.
- 18 H2O [cytoplasm] + 18 ATP [cytoplasm] + YKL135C_translocate_3 [cytoplasm] → 18 H+ [cytoplasm] + 18 phosphate [cytoplasm] + 18 ADP [cytoplasm] + YKL135C [endoplasmic reticulum]. YKL135C_Post_translation_PSTA_sec_BIP_NEFS_complex, no gene assigned.
- 8 Ubiquitin_for_Transfer [cytoplasm] + YKL135C_misf_G5 [endoplasmic reticulum] → 8 Ubiquitin [cytoplasm] + YKL135C_misf_G6 [cytoplasm]. YKL135C_Survaliancecplx formation of misfoled protein_Yos9p_Hrd1p_Hrd3p, no gene assigned.
- YKL135C_COP_coated [endoplasmic reticulum] → YKL135C_COP_coated [cytoplasm]. YKL135C_COPII_common_ERGLA_Sec12p_Sar1p_Sec23p_Sec24p_Erv29p COPII formation, no gene assigned.
- H2O [cytoplasm] + GTP [cytoplasm] + YKL135C_COP_coated [cytoplasm] → H+ [cytoplasm] + phosphate [cytoplasm] + GDP [cytoplasm] + YKL135C [Golgi]. YKL135C_COPII_common_ERGLA_Ypt1p_Uso1p_bug1p_Bet3p_Bet5p_Trs20p_Trs23p_Trs31p_Trs33p COPII fusion, no gene assigned.
- H2O [cytoplasm] + GTP [cytoplasm] + YKL135C_mature [Golgi] → H+ [cytoplasm] + phosphate [cytoplasm] + GDP [cytoplasm] + YKL135C_folding [cell envelope]. YKL135C mature LDSV Arf1p Sec3p Sec5p Sec6p Sec8p Sec10p Sec15p Exo70p Exo84p Sec4p Chc1p Clc1p, no gene assigned.
- H2O [cytoplasm] + YKL154W_translocate_3 [cytoplasm] → YKL154W [endoplasmic reticulum] + YKL154W_sp [endoplasmic reticulum]. YKL154W Signal peptidase, no gene assigned.
- YKL154W_sp [endoplasmic reticulum] → YKL154W_sp [cytoplasm]. YKL154W_export sp to cytosol, no gene assigned.
- 8 Ubiquitin_for_Transfer [cytoplasm] + YKL154W_misf_G5 [endoplasmic reticulum] → 8 Ubiquitin [cytoplasm] + YKL154W_misf_G6 [cytoplasm]. YKL154W_ERADM_sec_Sbh1p_Sss1p_Ssh1p_Cdc48p_Ubx2p_Ufd1p_Npl4p_complex, no gene assigned.
- YKL154W_COP_coated [endoplasmic reticulum] → YKL154W_COP_coated [cytoplasm]. YKL154W_COPII_common_ERGLA_Sec12p_Sar1p_Sec23p_Sec24p_Erv29p COPII formation, no gene assigned.
- H2O [cytoplasm] + GTP [cytoplasm] + YKL154W_COP_coated [cytoplasm] → H+ [cytoplasm] + phosphate [cytoplasm] + GDP [cytoplasm] + YKL154W [Golgi]. YKL154W_COPII_common_ERGLA_Ypt1p_Uso1p_bug1p_Bet3p_Bet5p_Trs20p_Trs23p_Trs31p_Trs33p COPII fusion, no gene assigned.
- 2 H2O [cytoplasm] + 2 GTP [cytoplasm] + YKL154W_mature [Golgi] → 2 H+ [cytoplasm] + 2 phosphate [cytoplasm] + 2 GDP [cytoplasm] + YKL154W_mature_COPI_G1 [cytoplasm]. YKL154W mature GLER COPI formation Arf1p Gea1p Gea2p Rer1p Erd2p Cop1p Sec26p Sec27p Sec21p Ret2p Sec28p Ret3p, no gene assigned.
- YKL154W_mature_COPI_G1 [cytoplasm] → YKL154W_mature [endoplasmic reticulum]. YKL154W mature GLER COPI uncoating and fission Rer1p Ret2p Cop1p Sec27p Sec21p Bet1p, no gene assigned.
- YKL154W_mature [endoplasmic reticulum] → YKL154W_folding [endoplasmic reticulum membrane]. YKL154W_mature_GLER3_final demand, no gene assigned.
- 5 H2O [cytoplasm] + 5 ATP [cytoplasm] + YKR068C_translocate_3 [cytoplasm] → 5 H+ [cytoplasm] + 5 phosphate [cytoplasm] + 5 ADP [cytoplasm] + YKR068C [endoplasmic reticulum]. YKR068C_Post_translation_PSTA_sec_BIP_NEFS_complex, no gene assigned.
- 8 Ubiquitin_for_Transfer [cytoplasm] + YKR068C_misf_G5 [endoplasmic reticulum] → 8 Ubiquitin [cytoplasm] + YKR068C_misf_G6 [cytoplasm]. YKR068C_Survaliancecplx formation of misfoled protein_Yos9p_Hrd1p_Hrd3p, no gene assigned.
- YKR068C_COP_coated [endoplasmic reticulum] → YKR068C_COP_coated [cytoplasm]. YKR068C_COPII_common_ERGLA_Sec12p_Sar1p_Sec23p_Sec24p_Erv29p COPII formation, no gene assigned.
- H2O [cytoplasm] + GTP [cytoplasm] + YKR068C_COP_coated [cytoplasm] → H+ [cytoplasm] + phosphate [cytoplasm] + GDP [cytoplasm] + YKR068C [Golgi]. YKR068C_COPII_common_ERGLA_Ypt1p_Uso1p_bug1p_Bet3p_Bet5p_Trs20p_Trs23p_Trs31p_Trs33p COPII fusion, no gene assigned.
- H2O [cytoplasm] + YLR066W_translocate_3 [cytoplasm] → YLR066W [endoplasmic reticulum] + YLR066W_sp [endoplasmic reticulum]. YLR066W Signal peptidase, no gene assigned.
- YLR066W_sp [endoplasmic reticulum] → YLR066W_sp [cytoplasm]. YLR066W_export sp to cytosol, no gene assigned.
- 8 Ubiquitin_for_Transfer [cytoplasm] + YLR066W_M9_misf_G5 [endoplasmic reticulum] → 8 Ubiquitin [cytoplasm] + YLR066W_M9_misf_G6 [cytoplasm]. YLR066W M9 ERADM sec Sbh1p Sss1p Ssh1p Cdc48p Ubx2p Ufd1p Npl4p complex, no gene assigned.
- YLR066W_M9_misf_G6 [cytoplasm] → 4 N-acetyl-alpha-D-glucosamine 1-phosphate [cytoplasm] + 14 D-mannose [endoplasmic reticulum] + YLR066W_misfolding [cytoplasm]. YLR066W M9 ERAD sec Dsk2p Rad23p Png1p Uba1p complex, no gene assigned.
- YLR066W_M8_COP_coated [endoplasmic reticulum] → YLR066W_M8_COP_coated [cytoplasm]. YLR066W_M8_COPII_common_ERGLA_Sec12p_Sar1p_Sec23p_Sec24p_Erv29p COPII formation, no gene assigned.
- H2O [cytoplasm] + GTP [cytoplasm] + YLR066W_M8_COP_coated [cytoplasm] → H+ [cytoplasm] + phosphate [cytoplasm] + GDP [cytoplasm] + YLR066W_M8 [Golgi]. YLR066W_M8_COPII_common_ERGLA_Ypt1p_Uso1p_bug1p_Bet3p_Bet5p_Trs20p_Trs23p_Trs31p_Trs33p COPII fusion, no gene assigned.
- 2 H2O [cytoplasm] + 2 GTP [cytoplasm] + YLR066W_M8_GNG_G4_mature [Golgi] → 2 H+ [cytoplasm] + 2 phosphate [cytoplasm] + 2 GDP [cytoplasm] + YLR066W_M8_GNG_G4_mature_COPI_G1 [cytoplasm]. YLR066W M8 GNG G4 mature GLER COPI formation Arf1p Gea1p Gea2p Rer1p Erd2p Cop1p Sec26p Sec27p Sec21p Ret2p Sec28p Ret3p, no gene assigned.
- YLR066W_M8_GNG_G4_mature_COPI_G1 [cytoplasm] → YLR066W_mature [endoplasmic reticulum]. YLR066W M8 GNG G4 mature GLER COPI uncoating and fission Rer1p Ret2p Cop1p Sec27p Sec21p Bet1p, no gene assigned.
- YLR066W_mature [endoplasmic reticulum] → YLR066W_folding [endoplasmic reticulum membrane]. YLR066W_M8_GNG_G4_mature_GLER3_final demand, no gene assigned.
- 6 H2O [cytoplasm] + 6 ATP [cytoplasm] + YLR078C_translocate_3 [cytoplasm] → 6 H+ [cytoplasm] + 6 phosphate [cytoplasm] + 6 ADP [cytoplasm] + YLR078C [endoplasmic reticulum]. YLR078C_Post_translation_PSTA_sec_BIP_NEFS_complex, no gene assigned.
- 8 Ubiquitin_for_Transfer [cytoplasm] + YLR078C_misf_G5 [endoplasmic reticulum] → 8 Ubiquitin [cytoplasm] + YLR078C_misf_G6 [cytoplasm]. YLR078C_ERADM_sec_Sbh1p_Sss1p_Ssh1p_Cdc48p_Ubx2p_Ufd1p_Npl4p_complex, no gene assigned.
- YLR078C_COP_coated [endoplasmic reticulum] → YLR078C_COP_coated [cytoplasm]. YLR078C_COPII_common_ERGLA_Sec12p_Sar1p_Sec23p_Sec24p_Erv29p COPII formation, no gene assigned.
- H2O [cytoplasm] + GTP [cytoplasm] + YLR078C_COP_coated [cytoplasm] → H+ [cytoplasm] + phosphate [cytoplasm] + GDP [cytoplasm] + YLR078C [Golgi]. YLR078C_COPII_common_ERGLA_Ypt1p_Uso1p_bug1p_Bet3p_Bet5p_Trs20p_Trs23p_Trs31p_Trs33p COPII fusion, no gene assigned.
- 2 H2O [cytoplasm] + 2 GTP [cytoplasm] + YLR078C_mature [Golgi] → 2 H+ [cytoplasm] + 2 phosphate [cytoplasm] + 2 GDP [cytoplasm] + YLR078C_mature_COPI_G1 [cytoplasm]. YLR078C mature GLER COPI formation Arf1p Gea1p Gea2p Rer1p Erd2p Cop1p Sec26p Sec27p Sec21p Ret2p Sec28p Ret3p, no gene assigned.
- YLR078C_mature_COPI_G1 [cytoplasm] → YLR078C_mature [endoplasmic reticulum]. YLR078C mature GLER COPI uncoating and fission Rer1p Ret2p Cop1p Sec27p Sec21p Bet1p, no gene assigned.
- YLR078C_mature [endoplasmic reticulum] → YLR078C_folding [endoplasmic reticulum membrane]. YLR078C_mature_GLER3_final demand, no gene assigned.
- H2O [cytoplasm] + YLR088W_translocate_3 [cytoplasm] → YLR088W [endoplasmic reticulum] + YLR088W_sp [endoplasmic reticulum]. YLR088W Signal peptidase, no gene assigned.
- YLR088W_sp [endoplasmic reticulum] → YLR088W_sp [cytoplasm]. YLR088W_export sp to cytosol, no gene assigned.
- YLR088W_GPI_G1 [endoplasmic reticulum] → palmitate [endoplasmic reticulum membrane] + YLR088W_GPI_G2 [endoplasmic reticulum]. YLR088W_GPI_removes the acyl chain from the inositol_Bst1p, no gene assigned.
- 8 Ubiquitin_for_Transfer [cytoplasm] + YLR088W_GPI_G6_M9_misf_G5 [endoplasmic reticulum] → 8 Ubiquitin [cytoplasm] + YLR088W_GPI_G6_M9_misf_G6 [cytoplasm]. YLR088W GPI G6 M9 ERADM sec Sbh1p Sss1p Ssh1p Cdc48p Ubx2p Ufd1p Npl4p complex, no gene assigned.
- YLR088W_GPI_G6_M9_misf_G6 [cytoplasm] → 2 N-acetyl-alpha-D-glucosamine 1-phosphate [cytoplasm] + 7 D-mannose [endoplasmic reticulum] + YLR088W_misfolding [cytoplasm]. YLR088W GPI G6 M9 ERAD sec Dsk2p Rad23p Png1p Uba1p complex, no gene assigned.
- YLR088W_GPI_G6_M8_GPI_G1_COP [endoplasmic reticulum] → YLR088W_GPI_G6_M8_GPI_G2_COP [cytoplasm]. YLR088W_GPI_G6_M8_COPII_GPI_ERGLB_Sec13p_Sec31p_Sec16p_Sed4p_Sec5p_Sec17p COPII formation, no gene assigned.
- H2O [cytoplasm] + GTP [cytoplasm] + YLR088W_GPI_G6_M8_GPI_G2_COP [cytoplasm] → H+ [cytoplasm] + phosphate [cytoplasm] + GDP [cytoplasm] + YLR088W_GPI_G6_M8 [Golgi]. YLR088W_GPI_G6_M8_COPII_GPI_ERGLB_Ypt1p_Uso1p_bug1p_Bet3p_Bet5p_Trs20p_Trs23p_Trs31p_Trs33p COPII fusion, no gene assigned.
- 2 H2O [cytoplasm] + 2 GTP [cytoplasm] + YLR088W_GPI_G6_M8_GNG_G4_mature [Golgi] → 2 H+ [cytoplasm] + 2 phosphate [cytoplasm] + 2 GDP [cytoplasm] + YLR088W_GPI_G6_M8_GNG_G4_mature_COPI_G1 [cytoplasm]. YLR088W GPI G6 M8 GNG G4 mature GLER COPI formation Arf1p Gea1p Gea2p Rer1p Erd2p Cop1p Sec26p Sec27p Sec21p Ret2p Sec28p Ret3p, no gene assigned.
- YLR088W_GPI_G6_M8_GNG_G4_mature_COPI_G1 [cytoplasm] → YLR088W_mature [endoplasmic reticulum]. YLR088W GPI G6 M8 GNG G4 mature GLER COPI uncoating and fission Rer1p Ret2p Cop1p Sec27p Sec21p Bet1p, no gene assigned.
- YLR088W_mature [endoplasmic reticulum] → YLR088W_folding [endoplasmic reticulum membrane]. YLR088W_GPI_G6_M8_GNG_G4_mature_GLER3_final demand, no gene assigned.
- H2O [cytoplasm] + YLR207W_translocate_3 [cytoplasm] → YLR207W [endoplasmic reticulum] + YLR207W_sp [endoplasmic reticulum]. YLR207W Signal peptidase, no gene assigned.
- YLR207W_sp [endoplasmic reticulum] → YLR207W_sp [cytoplasm]. YLR207W_export sp to cytosol, no gene assigned.
- 8 Ubiquitin_for_Transfer [cytoplasm] + YLR207W_M9_misf_G5 [endoplasmic reticulum] → 8 Ubiquitin [cytoplasm] + YLR207W_M9_misf_G6 [cytoplasm]. YLR207W M9 ERADM sec Sbh1p Sss1p Ssh1p Cdc48p Ubx2p Ufd1p Npl4p complex, no gene assigned.
- YLR207W_M9_misf_G6 [cytoplasm] → 10 N-acetyl-alpha-D-glucosamine 1-phosphate [cytoplasm] + 35 D-mannose [endoplasmic reticulum] + YLR207W_misfolding [cytoplasm]. YLR207W M9 ERAD sec Dsk2p Rad23p Png1p Uba1p complex, no gene assigned.
- YLR207W_M8_COP_coated [endoplasmic reticulum] → YLR207W_M8_COP_coated [cytoplasm]. YLR207W_M8_COPII_common_ERGLA_Sec12p_Sar1p_Sec23p_Sec24p_Erv29p COPII formation, no gene assigned.
- H2O [cytoplasm] + GTP [cytoplasm] + YLR207W_M8_COP_coated [cytoplasm] → H+ [cytoplasm] + phosphate [cytoplasm] + GDP [cytoplasm] + YLR207W_M8 [Golgi]. YLR207W_M8_COPII_common_ERGLA_Ypt1p_Uso1p_bug1p_Bet3p_Bet5p_Trs20p_Trs23p_Trs31p_Trs33p COPII fusion, no gene assigned.
- 2 H2O [cytoplasm] + 2 GTP [cytoplasm] + YLR207W_M8_GNG_G4_mature [Golgi] → 2 H+ [cytoplasm] + 2 phosphate [cytoplasm] + 2 GDP [cytoplasm] + YLR207W_M8_GNG_G4_mature_COPI_G1 [cytoplasm]. YLR207W M8 GNG G4 mature GLER COPI formation Arf1p Gea1p Gea2p Rer1p Erd2p Cop1p Sec26p Sec27p Sec21p Ret2p Sec28p Ret3p, no gene assigned.
- YLR207W_M8_GNG_G4_mature_COPI_G1 [cytoplasm] → YLR207W_mature [endoplasmic reticulum]. YLR207W M8 GNG G4 mature GLER COPI uncoating and fission Rer1p Ret2p Cop1p Sec27p Sec21p Bet1p, no gene assigned.
- YLR207W_mature [endoplasmic reticulum] → YLR207W_folding [endoplasmic reticulum membrane]. YLR207W_M8_GNG_G4_mature_GLER3_final demand, no gene assigned.
- 12 H2O [cytoplasm] + 12 ATP [cytoplasm] + YLR378C_translocate_3 [cytoplasm] → 12 H+ [cytoplasm] + 12 phosphate [cytoplasm] + 12 ADP [cytoplasm] + YLR378C [endoplasmic reticulum]. YLR378C_Post_translation_PSTA_sec_BIP_NEFS_complex, no gene assigned.
- 8 Ubiquitin_for_Transfer [cytoplasm] + YLR378C_misf_G5 [endoplasmic reticulum] → 8 Ubiquitin [cytoplasm] + YLR378C_misf_G6 [cytoplasm]. YLR378C_ERADM_sec_Sbh1p_Sss1p_Ssh1p_Cdc48p_Ubx2p_Ufd1p_Npl4p_complex, no gene assigned.
- YLR378C_COP_coated [endoplasmic reticulum] → YLR378C_COP_coated [cytoplasm]. YLR378C_COPII_common_ERGLA_Sec12p_Sar1p_Sec23p_Sec24p_Erv29p COPII formation, no gene assigned.
- H2O [cytoplasm] + GTP [cytoplasm] + YLR378C_COP_coated [cytoplasm] → H+ [cytoplasm] + phosphate [cytoplasm] + GDP [cytoplasm] + YLR378C [Golgi]. YLR378C_COPII_common_ERGLA_Ypt1p_Uso1p_bug1p_Bet3p_Bet5p_Trs20p_Trs23p_Trs31p_Trs33p COPII fusion, no gene assigned.
- 2 H2O [cytoplasm] + 2 GTP [cytoplasm] + YLR378C_mature [Golgi] → 2 H+ [cytoplasm] + 2 phosphate [cytoplasm] + 2 GDP [cytoplasm] + YLR378C_mature_COPI_G1 [cytoplasm]. YLR378C mature GLER COPI formation Arf1p Gea1p Gea2p Rer1p Erd2p Cop1p Sec26p Sec27p Sec21p Ret2p Sec28p Ret3p, no gene assigned.
- YLR378C_mature_COPI_G1 [cytoplasm] → YLR378C_mature [endoplasmic reticulum]. YLR378C mature GLER COPI uncoating and fission Rer1p Ret2p Cop1p Sec27p Sec21p Bet1p, no gene assigned.
- YLR378C_mature [endoplasmic reticulum] → YLR378C_folding [endoplasmic reticulum membrane]. YLR378C_mature_GLER3_final demand, no gene assigned.
- H2O [cytoplasm] + YLR459W_translocate_3 [cytoplasm] → YLR459W [endoplasmic reticulum] + YLR459W_sp [endoplasmic reticulum]. YLR459W Signal peptidase, no gene assigned.
- YLR459W_sp [endoplasmic reticulum] → YLR459W_sp [cytoplasm]. YLR459W_export sp to cytosol, no gene assigned.
- YLR459W_GPI_G1 [endoplasmic reticulum] → palmitate [endoplasmic reticulum membrane] + YLR459W_GPI_G2 [endoplasmic reticulum]. YLR459W_GPI_removes the acyl chain from the inositol_Bst1p, no gene assigned.
- 8 Ubiquitin_for_Transfer [cytoplasm] + YLR459W_GPI_G6_misf_G5 [endoplasmic reticulum] → 8 Ubiquitin [cytoplasm] + YLR459W_GPI_G6_misf_G6 [cytoplasm]. YLR459W GPI G6 ERADM sec Sbh1p Sss1p Ssh1p Cdc48p Ubx2p Ufd1p Npl4p complex, no gene assigned.
- YLR459W_GPI_G6_GPI_G1_COP [endoplasmic reticulum] → YLR459W_GPI_G6_GPI_G2_COP [cytoplasm]. YLR459W_GPI_G6_COPII_GPI_ERGLB_Sec13p_Sec31p_Sec16p_Sed4p_Sec5p_Sec17p COPII formation, no gene assigned.
- H2O [cytoplasm] + GTP [cytoplasm] + YLR459W_GPI_G6_GPI_G2_COP [cytoplasm] → H+ [cytoplasm] + phosphate [cytoplasm] + GDP [cytoplasm] + YLR459W_GPI_G6 [Golgi]. YLR459W_GPI_G6_COPII_GPI_ERGLB_Ypt1p_Uso1p_bug1p_Bet3p_Bet5p_Trs20p_Trs23p_Trs31p_Trs33p COPII fusion, no gene assigned.
- 2 H2O [cytoplasm] + 2 GTP [cytoplasm] + YLR459W_GPI_G6_mature [Golgi] → 2 H+ [cytoplasm] + 2 phosphate [cytoplasm] + 2 GDP [cytoplasm] + YLR459W_GPI_G6_mature_COPI_G1 [cytoplasm]. YLR459W GPI G6 mature GLER COPI formation Arf1p Gea1p Gea2p Rer1p Erd2p Cop1p Sec26p Sec27p Sec21p Ret2p Sec28p Ret3p, no gene assigned.
- YLR459W_GPI_G6_mature_COPI_G1 [cytoplasm] → YLR459W_mature [endoplasmic reticulum]. YLR459W GPI G6 mature GLER COPI uncoating and fission Rer1p Ret2p Cop1p Sec27p Sec21p Bet1p, no gene assigned.
- YLR459W_mature [endoplasmic reticulum] → YLR459W_folding [endoplasmic reticulum membrane]. YLR459W_GPI_G6_mature_GLER3_final demand, no gene assigned.
- H2O [cytoplasm] + YML012W_translocate_3 [cytoplasm] → YML012W [endoplasmic reticulum] + YML012W_sp [endoplasmic reticulum]. YML012W Signal peptidase, no gene assigned.
- YML012W_sp [endoplasmic reticulum] → YML012W_sp [cytoplasm]. YML012W_export sp to cytosol, no gene assigned.
- 8 Ubiquitin_for_Transfer [cytoplasm] + YML012W_misf_G5 [endoplasmic reticulum] → 8 Ubiquitin [cytoplasm] + YML012W_misf_G6 [cytoplasm]. YML012W_ERADM_sec_Sbh1p_Sss1p_Ssh1p_Cdc48p_Ubx2p_Ufd1p_Npl4p_complex, no gene assigned.
- YML012W_COP_coated [endoplasmic reticulum] → YML012W_COP_coated [cytoplasm]. YML012W_COPII_common_ERGLA_Sec12p_Sar1p_Sec23p_Sec24p_Erv29p COPII formation, no gene assigned.
- H2O [cytoplasm] + GTP [cytoplasm] + YML012W_COP_coated [cytoplasm] → H+ [cytoplasm] + phosphate [cytoplasm] + GDP [cytoplasm] + YML012W [Golgi]. YML012W_COPII_common_ERGLA_Ypt1p_Uso1p_bug1p_Bet3p_Bet5p_Trs20p_Trs23p_Trs31p_Trs33p COPII fusion, no gene assigned.
- 2 H2O [cytoplasm] + 2 GTP [cytoplasm] + YML012W_mature [Golgi] → 2 H+ [cytoplasm] + 2 phosphate [cytoplasm] + 2 GDP [cytoplasm] + YML012W_mature_COPI_G1 [cytoplasm]. YML012W mature GLER COPI formation Arf1p Gea1p Gea2p Rer1p Erd2p Cop1p Sec26p Sec27p Sec21p Ret2p Sec28p Ret3p, no gene assigned.
- YML012W_mature_COPI_G1 [cytoplasm] → YML012W_mature [endoplasmic reticulum]. YML012W mature GLER COPI uncoating and fission Rer1p Ret2p Cop1p Sec27p Sec21p Bet1p, no gene assigned.
- YML012W_mature [endoplasmic reticulum] → YML012W_folding [endoplasmic reticulum membrane]. YML012W_mature_GLER3_final demand, no gene assigned.
- 15 H2O [cytoplasm] + 15 ATP [cytoplasm] + YML013W_translocate_3 [cytoplasm] → 15 H+ [cytoplasm] + 15 phosphate [cytoplasm] + 15 ADP [cytoplasm] + YML013W [endoplasmic reticulum]. YML013W_Post_translation_PSTA_sec_BIP_NEFS_complex, no gene assigned.
- 8 Ubiquitin_for_Transfer [cytoplasm] + YML013W_misf_G5 [endoplasmic reticulum] → 8 Ubiquitin [cytoplasm] + YML013W_misf_G6 [cytoplasm]. YML013W_ERADM_sec_Sbh1p_Sss1p_Ssh1p_Cdc48p_Ubx2p_Ufd1p_Npl4p_complex, no gene assigned.
- YML013W_COP_coated [endoplasmic reticulum] → YML013W_COP_coated [cytoplasm]. YML013W_COPII_common_ERGLA_Sec12p_Sar1p_Sec23p_Sec24p_Erv29p COPII formation, no gene assigned.
- H2O [cytoplasm] + GTP [cytoplasm] + YML013W_COP_coated [cytoplasm] → H+ [cytoplasm] + phosphate [cytoplasm] + GDP [cytoplasm] + YML013W [Golgi]. YML013W_COPII_common_ERGLA_Ypt1p_Uso1p_bug1p_Bet3p_Bet5p_Trs20p_Trs23p_Trs31p_Trs33p COPII fusion, no gene assigned.
- 2 H2O [cytoplasm] + 2 GTP [cytoplasm] + YML013W_mature [Golgi] → 2 H+ [cytoplasm] + 2 phosphate [cytoplasm] + 2 GDP [cytoplasm] + YML013W_mature_COPI_G1 [cytoplasm]. YML013W mature GLER COPI formation Arf1p Gea1p Gea2p Rer1p Erd2p Cop1p Sec26p Sec27p Sec21p Ret2p Sec28p Ret3p, no gene assigned.
- YML013W_mature_COPI_G1 [cytoplasm] → YML013W_mature [endoplasmic reticulum]. YML013W mature GLER COPI uncoating and fission Rer1p Ret2p Cop1p Sec27p Sec21p Bet1p, no gene assigned.
- YML013W_mature [endoplasmic reticulum] → YML013W_folding [endoplasmic reticulum membrane]. YML013W_mature_GLER3_final demand, no gene assigned.
- H2O [cytoplasm] + YML019W_translocate_3 [cytoplasm] → YML019W [endoplasmic reticulum] + YML019W_sp [endoplasmic reticulum]. YML019W Signal peptidase, no gene assigned.
- YML019W_sp [endoplasmic reticulum] → YML019W_sp [cytoplasm]. YML019W_export sp to cytosol, no gene assigned.
- 8 Ubiquitin_for_Transfer [cytoplasm] + YML019W_DSB_misf_G5 [endoplasmic reticulum] → 8 Ubiquitin [cytoplasm] + YML019W_DSB_misf_G6 [cytoplasm]. YML019W DSB ERADM sec Sbh1p Sss1p Ssh1p Cdc48p Ubx2p Ufd1p Npl4p complex, no gene assigned.
- YML019W_DSB_COP_coated [endoplasmic reticulum] → YML019W_DSB_COP_coated [cytoplasm]. YML019W_DSB_COPII_common_ERGLA_Sec12p_Sar1p_Sec23p_Sec24p_Erv29p COPII formation, no gene assigned.
- H2O [cytoplasm] + GTP [cytoplasm] + YML019W_DSB_COP_coated [cytoplasm] → H+ [cytoplasm] + phosphate [cytoplasm] + GDP [cytoplasm] + YML019W_DSB [Golgi]. YML019W_DSB_COPII_common_ERGLA_Ypt1p_Uso1p_bug1p_Bet3p_Bet5p_Trs20p_Trs23p_Trs31p_Trs33p COPII fusion, no gene assigned.
- 2 H2O [cytoplasm] + 2 GTP [cytoplasm] + YML019W_DSB_mature [Golgi] → 2 H+ [cytoplasm] + 2 phosphate [cytoplasm] + 2 GDP [cytoplasm] + YML019W_DSB_mature_COPI_G1 [cytoplasm]. YML019W DSB mature GLER COPI formation Arf1p Gea1p Gea2p Rer1p Erd2p Cop1p Sec26p Sec27p Sec21p Ret2p Sec28p Ret3p, no gene assigned.
- YML019W_DSB_mature_COPI_G1 [cytoplasm] → YML019W_mature [endoplasmic reticulum]. YML019W DSB mature GLER COPI uncoating and fission Rer1p Ret2p Cop1p Sec27p Sec21p Bet1p, no gene assigned.
- YML019W_mature [endoplasmic reticulum] → YML019W_folding [endoplasmic reticulum membrane]. YML019W_DSB_mature_GLER3_final demand, no gene assigned.
- 21 H2O [cytoplasm] + 21 ATP [cytoplasm] + YML029W_translocate_3 [cytoplasm] → 21 H+ [cytoplasm] + 21 phosphate [cytoplasm] + 21 ADP [cytoplasm] + YML029W [endoplasmic reticulum]. YML029W_Post_translation_PSTA_sec_BIP_NEFS_complex, no gene assigned.
- 8 Ubiquitin_for_Transfer [cytoplasm] + YML029W_misf_G5 [endoplasmic reticulum] → 8 Ubiquitin [cytoplasm] + YML029W_misf_G6 [cytoplasm]. YML029W_ERADM_sec_Sbh1p_Sss1p_Ssh1p_Cdc48p_Ubx2p_Ufd1p_Npl4p_complex, no gene assigned.
- YML029W_COP_coated [endoplasmic reticulum] → YML029W_COP_coated [cytoplasm]. YML029W_COPII_common_ERGLA_Sec12p_Sar1p_Sec23p_Sec24p_Erv29p COPII formation, no gene assigned.
- H2O [cytoplasm] + GTP [cytoplasm] + YML029W_COP_coated [cytoplasm] → H+ [cytoplasm] + phosphate [cytoplasm] + GDP [cytoplasm] + YML029W [Golgi]. YML029W_COPII_common_ERGLA_Ypt1p_Uso1p_bug1p_Bet3p_Bet5p_Trs20p_Trs23p_Trs31p_Trs33p COPII fusion, no gene assigned.
- 2 H2O [cytoplasm] + 2 GTP [cytoplasm] + YML029W_mature [Golgi] → 2 H+ [cytoplasm] + 2 phosphate [cytoplasm] + 2 GDP [cytoplasm] + YML029W_mature_COPI_G1 [cytoplasm]. YML029W mature GLER COPI formation Arf1p Gea1p Gea2p Rer1p Erd2p Cop1p Sec26p Sec27p Sec21p Ret2p Sec28p Ret3p, no gene assigned.
- YML029W_mature_COPI_G1 [cytoplasm] → YML029W_mature [endoplasmic reticulum]. YML029W mature GLER COPI uncoating and fission Rer1p Ret2p Cop1p Sec27p Sec21p Bet1p, no gene assigned.
- YML029W_mature [endoplasmic reticulum] → YML029W_folding [endoplasmic reticulum membrane]. YML029W_mature_GLER3_final demand, no gene assigned.
- H2O [cytoplasm] + YML055W_translocate_3 [cytoplasm] → YML055W [endoplasmic reticulum] + YML055W_sp [endoplasmic reticulum]. YML055W Signal peptidase, no gene assigned.
- YML055W_sp [endoplasmic reticulum] → YML055W_sp [cytoplasm]. YML055W_export sp to cytosol, no gene assigned.
- 8 Ubiquitin_for_Transfer [cytoplasm] + YML055W_misf_G5 [endoplasmic reticulum] → 8 Ubiquitin [cytoplasm] + YML055W_misf_G6 [cytoplasm]. YML055W_ERADM_sec_Sbh1p_Sss1p_Ssh1p_Cdc48p_Ubx2p_Ufd1p_Npl4p_complex, no gene assigned.
- YML055W_COP_coated [endoplasmic reticulum] → YML055W_COP_coated [cytoplasm]. YML055W_COPII_common_ERGLA_Sec12p_Sar1p_Sec23p_Sec24p_Erv29p COPII formation, no gene assigned.
- H2O [cytoplasm] + GTP [cytoplasm] + YML055W_COP_coated [cytoplasm] → H+ [cytoplasm] + phosphate [cytoplasm] + GDP [cytoplasm] + YML055W [Golgi]. YML055W_COPII_common_ERGLA_Ypt1p_Uso1p_bug1p_Bet3p_Bet5p_Trs20p_Trs23p_Trs31p_Trs33p COPII fusion, no gene assigned.
- 2 H2O [cytoplasm] + 2 GTP [cytoplasm] + YML055W_mature [Golgi] → 2 H+ [cytoplasm] + 2 phosphate [cytoplasm] + 2 GDP [cytoplasm] + YML055W_mature_COPI_G1 [cytoplasm]. YML055W mature GLER COPI formation Arf1p Gea1p Gea2p Rer1p Erd2p Cop1p Sec26p Sec27p Sec21p Ret2p Sec28p Ret3p, no gene assigned.
- YML055W_mature_COPI_G1 [cytoplasm] → YML055W_mature [endoplasmic reticulum]. YML055W mature GLER COPI uncoating and fission Rer1p Ret2p Cop1p Sec27p Sec21p Bet1p, no gene assigned.
- YML055W_mature [endoplasmic reticulum] → YML055W_folding [endoplasmic reticulum membrane]. YML055W_mature_GLER3_final demand, no gene assigned.
- 4 H2O [cytoplasm] + 4 ATP [cytoplasm] + YML077W_translocate_3 [cytoplasm] → 4 H+ [cytoplasm] + 4 phosphate [cytoplasm] + 4 ADP [cytoplasm] + YML077W [endoplasmic reticulum]. YML077W_Post_translation_PSTA_sec_BIP_NEFS_complex, no gene assigned.
- 8 Ubiquitin_for_Transfer [cytoplasm] + YML077W_misf_G5 [endoplasmic reticulum] → 8 Ubiquitin [cytoplasm] + YML077W_misf_G6 [cytoplasm]. YML077W_Survaliancecplx formation of misfoled protein_Yos9p_Hrd1p_Hrd3p, no gene assigned.
- YML077W_COP_coated [endoplasmic reticulum] → YML077W_COP_coated [cytoplasm]. YML077W_COPII_common_ERGLA_Sec12p_Sar1p_Sec23p_Sec24p_Erv29p COPII formation, no gene assigned.
- H2O [cytoplasm] + GTP [cytoplasm] + YML077W_COP_coated [cytoplasm] → H+ [cytoplasm] + phosphate [cytoplasm] + GDP [cytoplasm] + YML077W [Golgi]. YML077W_COPII_common_ERGLA_Ypt1p_Uso1p_bug1p_Bet3p_Bet5p_Trs20p_Trs23p_Trs31p_Trs33p COPII fusion, no gene assigned.
- H2O [cytoplasm] + YML115C_translocate_3 [cytoplasm] → YML115C [endoplasmic reticulum] + YML115C_sp [endoplasmic reticulum]. YML115C Signal peptidase, no gene assigned.
- YML115C_sp [endoplasmic reticulum] → YML115C_sp [cytoplasm]. YML115C_export sp to cytosol, no gene assigned.
- 8 Ubiquitin_for_Transfer [cytoplasm] + YML115C_M9_misf_G5 [endoplasmic reticulum] → 8 Ubiquitin [cytoplasm] + YML115C_M9_misf_G6 [cytoplasm]. YML115C M9 ERADM sec Sbh1p Sss1p Ssh1p Cdc48p Ubx2p Ufd1p Npl4p complex, no gene assigned.
- YML115C_M9_misf_G6 [cytoplasm] → 4 N-acetyl-alpha-D-glucosamine 1-phosphate [cytoplasm] + 14 D-mannose [endoplasmic reticulum] + YML115C_misfolding [cytoplasm]. YML115C M9 ERAD sec Dsk2p Rad23p Png1p Uba1p complex, no gene assigned.
- YML115C_M8_COP_coated [endoplasmic reticulum] → YML115C_M8_COP_coated [cytoplasm]. YML115C_M8_COPII_common_ERGLA_Sec12p_Sar1p_Sec23p_Sec24p_Erv29p COPII formation, no gene assigned.
- H2O [cytoplasm] + GTP [cytoplasm] + YML115C_M8_COP_coated [cytoplasm] → H+ [cytoplasm] + phosphate [cytoplasm] + GDP [cytoplasm] + YML115C_M8 [Golgi]. YML115C_M8_COPII_common_ERGLA_Ypt1p_Uso1p_bug1p_Bet3p_Bet5p_Trs20p_Trs23p_Trs31p_Trs33p COPII fusion, no gene assigned.
- 2 H2O [cytoplasm] + 2 GTP [cytoplasm] + YML115C_M8_GNG_G4_mature [Golgi] → 2 H+ [cytoplasm] + 2 phosphate [cytoplasm] + 2 GDP [cytoplasm] + YML115C_M8_GNG_G4_mature_COPI_G1 [cytoplasm]. YML115C M8 GNG G4 mature GLER COPI formation Arf1p Gea1p Gea2p Rer1p Erd2p Cop1p Sec26p Sec27p Sec21p Ret2p Sec28p Ret3p, no gene assigned.
- YML115C_M8_GNG_G4_mature_COPI_G1 [cytoplasm] → YML115C_mature [endoplasmic reticulum]. YML115C M8 GNG G4 mature GLER COPI uncoating and fission Rer1p Ret2p Cop1p Sec27p Sec21p Bet1p, no gene assigned.
- YML115C_mature [endoplasmic reticulum] → YML115C_folding [endoplasmic reticulum membrane]. YML115C_M8_GNG_G4_mature_GLER3_final demand, no gene assigned.
- YPL050C_folding [endoplasmic reticulum membrane] + YML115C_folding [endoplasmic reticulum membrane] → sec_MPOLI_complex [Golgi membrane]. sec_MPOLI_complex_formation, no gene assigned.
- 4 H2O [cytoplasm] + 4 ATP [cytoplasm] + YMR022W_translocate_3 [cytoplasm] → 4 H+ [cytoplasm] + 4 phosphate [cytoplasm] + 4 ADP [cytoplasm] + YMR022W [endoplasmic reticulum]. YMR022W_Post_translation_PSTA_sec_BIP_NEFS_complex, no gene assigned.
- 8 Ubiquitin_for_Transfer [cytoplasm] + YMR022W_misf_G5 [endoplasmic reticulum] → 8 Ubiquitin [cytoplasm] + YMR022W_misf_G6 [cytoplasm]. YMR022W_Survaliancecplx formation of misfoled protein_Yos9p_Hrd1p_Hrd3p, no gene assigned.
- YMR022W_COP_coated [endoplasmic reticulum] → YMR022W_COP_coated [cytoplasm]. YMR022W_COPII_common_ERGLA_Sec12p_Sar1p_Sec23p_Sec24p_Erv29p COPII formation, no gene assigned.
- H2O [cytoplasm] + GTP [cytoplasm] + YMR022W_COP_coated [cytoplasm] → H+ [cytoplasm] + phosphate [cytoplasm] + GDP [cytoplasm] + YMR022W [Golgi]. YMR022W_COPII_common_ERGLA_Ypt1p_Uso1p_bug1p_Bet3p_Bet5p_Trs20p_Trs23p_Trs31p_Trs33p COPII fusion, no gene assigned.
- 2 H2O [cytoplasm] + 2 GTP [cytoplasm] + YMR022W_mature [Golgi] → 2 H+ [cytoplasm] + 2 phosphate [cytoplasm] + 2 GDP [cytoplasm] + YMR022W_mature_COPI_G1 [cytoplasm]. YMR022W mature GLER COPI formation Arf1p Gea1p Gea2p Rer1p Erd2p Cop1p Sec26p Sec27p Sec21p Ret2p Sec28p Ret3p, no gene assigned.
- YMR022W_mature_COPI_G1 [cytoplasm] → YMR022W_mature [endoplasmic reticulum]. YMR022W mature GLER COPI uncoating and fission Rer1p Ret2p Cop1p Sec27p Sec21p Bet1p, no gene assigned.
- YMR022W_mature [endoplasmic reticulum] → YMR022W_folding [endoplasmic reticulum membrane]. YMR022W_mature_GLER3_final demand, no gene assigned.
- H2O [cytoplasm] + YMR149W_translocate_3 [cytoplasm] → YMR149W [endoplasmic reticulum] + YMR149W_sp [endoplasmic reticulum]. YMR149W Signal peptidase, no gene assigned.
- YMR149W_sp [endoplasmic reticulum] → YMR149W_sp [cytoplasm]. YMR149W_export sp to cytosol, no gene assigned.
- 8 Ubiquitin_for_Transfer [cytoplasm] + YMR149W_misf_G5 [endoplasmic reticulum] → 8 Ubiquitin [cytoplasm] + YMR149W_misf_G6 [cytoplasm]. YMR149W_ERADM_sec_Sbh1p_Sss1p_Ssh1p_Cdc48p_Ubx2p_Ufd1p_Npl4p_complex, no gene assigned.
- YMR149W_COP_coated [endoplasmic reticulum] → YMR149W_COP_coated [cytoplasm]. YMR149W_COPII_common_ERGLA_Sec12p_Sar1p_Sec23p_Sec24p_Erv29p COPII formation, no gene assigned.
- H2O [cytoplasm] + GTP [cytoplasm] + YMR149W_COP_coated [cytoplasm] → H+ [cytoplasm] + phosphate [cytoplasm] + GDP [cytoplasm] + YMR149W [Golgi]. YMR149W_COPII_common_ERGLA_Ypt1p_Uso1p_bug1p_Bet3p_Bet5p_Trs20p_Trs23p_Trs31p_Trs33p COPII fusion, no gene assigned.
- 2 H2O [cytoplasm] + 2 GTP [cytoplasm] + YMR149W_mature [Golgi] → 2 H+ [cytoplasm] + 2 phosphate [cytoplasm] + 2 GDP [cytoplasm] + YMR149W_mature_COPI_G1 [cytoplasm]. YMR149W mature GLER COPI formation Arf1p Gea1p Gea2p Rer1p Erd2p Cop1p Sec26p Sec27p Sec21p Ret2p Sec28p Ret3p, no gene assigned.
- YMR149W_mature_COPI_G1 [cytoplasm] → YMR149W_mature [endoplasmic reticulum]. YMR149W mature GLER COPI uncoating and fission Rer1p Ret2p Cop1p Sec27p Sec21p Bet1p, no gene assigned.
- YMR149W_mature [endoplasmic reticulum] → YMR149W_folding [endoplasmic reticulum membrane]. YMR149W_mature_GLER3_final demand, no gene assigned.
- H2O [cytoplasm] + YMR264W_translocate_3 [cytoplasm] → YMR264W [endoplasmic reticulum] + YMR264W_sp [endoplasmic reticulum]. YMR264W Signal peptidase, no gene assigned.
- YMR264W_sp [endoplasmic reticulum] → YMR264W_sp [cytoplasm]. YMR264W_export sp to cytosol, no gene assigned.
- 8 Ubiquitin_for_Transfer [cytoplasm] + YMR264W_misf_G5 [endoplasmic reticulum] → 8 Ubiquitin [cytoplasm] + YMR264W_misf_G6 [cytoplasm]. YMR264W_ERADM_sec_Sbh1p_Sss1p_Ssh1p_Cdc48p_Ubx2p_Ufd1p_Npl4p_complex, no gene assigned.
- YMR264W_COP_coated [endoplasmic reticulum] → YMR264W_COP_coated [cytoplasm]. YMR264W_COPII_common_ERGLA_Sec12p_Sar1p_Sec23p_Sec24p_Erv29p COPII formation, no gene assigned.
- H2O [cytoplasm] + GTP [cytoplasm] + YMR264W_COP_coated [cytoplasm] → H+ [cytoplasm] + phosphate [cytoplasm] + GDP [cytoplasm] + YMR264W [Golgi]. YMR264W_COPII_common_ERGLA_Ypt1p_Uso1p_bug1p_Bet3p_Bet5p_Trs20p_Trs23p_Trs31p_Trs33p COPII fusion, no gene assigned.
- 2 H2O [cytoplasm] + 2 GTP [cytoplasm] + YMR264W_mature [Golgi] → 2 H+ [cytoplasm] + 2 phosphate [cytoplasm] + 2 GDP [cytoplasm] + YMR264W_mature_COPI_G1 [cytoplasm]. YMR264W mature GLER COPI formation Arf1p Gea1p Gea2p Rer1p Erd2p Cop1p Sec26p Sec27p Sec21p Ret2p Sec28p Ret3p, no gene assigned.
- YMR264W_mature_COPI_G1 [cytoplasm] → YMR264W_mature [endoplasmic reticulum]. YMR264W mature GLER COPI uncoating and fission Rer1p Ret2p Cop1p Sec27p Sec21p Bet1p, no gene assigned.
- YMR264W_mature [endoplasmic reticulum] → YMR264W_folding [endoplasmic reticulum membrane]. YMR264W_mature_GLER3_final demand, no gene assigned.
- YMR276W_peptide [cytoplasm] → YMR276W_peptide [nucleus]. Importing YMR276W into n, no gene assigned.
- YMR276W_subunit [nucleus] → YMR276W_subunit [cytoplasm]. export YMR276W subunit from n, no gene assigned.
- 23 H2O [cytoplasm] + 23 ATP [cytoplasm] + YNL287W_translocate_3 [cytoplasm] → 23 H+ [cytoplasm] + 23 phosphate [cytoplasm] + 23 ADP [cytoplasm] + YNL287W [endoplasmic reticulum]. YNL287W_Post_translation_PSTA_sec_BIP_NEFS_complex, no gene assigned.
- 8 Ubiquitin_for_Transfer [cytoplasm] + YNL287W_misf_G5 [endoplasmic reticulum] → 8 Ubiquitin [cytoplasm] + YNL287W_misf_G6 [cytoplasm]. YNL287W_Survaliancecplx formation of misfoled protein_Yos9p_Hrd1p_Hrd3p, no gene assigned.
- YNL287W_COP_coated [endoplasmic reticulum] → YNL287W_COP_coated [cytoplasm]. YNL287W_COPII_common_ERGLA_Sec12p_Sar1p_Sec23p_Sec24p_Erv29p COPII formation, no gene assigned.
- H2O [cytoplasm] + GTP [cytoplasm] + YNL287W_COP_coated [cytoplasm] → H+ [cytoplasm] + phosphate [cytoplasm] + GDP [cytoplasm] + YNL287W [Golgi]. YNL287W_COPII_common_ERGLA_Ypt1p_Uso1p_bug1p_Bet3p_Bet5p_Trs20p_Trs23p_Trs31p_Trs33p COPII fusion, no gene assigned.
- YNL287W_mature [Golgi] → YNL287W_folding [Golgi membrane]. YNL287W mature transportFromGolgiToOthercompartment, no gene assigned.
- 16 H2O [cytoplasm] + 16 ATP [cytoplasm] + YNR006W_translocate_3 [cytoplasm] → 16 H+ [cytoplasm] + 16 phosphate [cytoplasm] + 16 ADP [cytoplasm] + YNR006W [endoplasmic reticulum]. YNR006W_Post_translation_PSTA_sec_BIP_NEFS_complex, no gene assigned.
- 8 Ubiquitin_for_Transfer [cytoplasm] + YNR006W_misf_G5 [endoplasmic reticulum] → 8 Ubiquitin [cytoplasm] + YNR006W_misf_G6 [cytoplasm]. YNR006W_Survaliancecplx formation of misfoled protein_Yos9p_Hrd1p_Hrd3p, no gene assigned.
- YNR006W_COP_coated [endoplasmic reticulum] → YNR006W_COP_coated [cytoplasm]. YNR006W_COPII_common_ERGLA_Sec12p_Sar1p_Sec23p_Sec24p_Erv29p COPII formation, no gene assigned.
- H2O [cytoplasm] + GTP [cytoplasm] + YNR006W_COP_coated [cytoplasm] → H+ [cytoplasm] + phosphate [cytoplasm] + GDP [cytoplasm] + YNR006W [Golgi]. YNR006W_COPII_common_ERGLA_Ypt1p_Uso1p_bug1p_Bet3p_Bet5p_Trs20p_Trs23p_Trs31p_Trs33p COPII fusion, no gene assigned.
- 2 H2O [cytoplasm] + 2 GTP [cytoplasm] + YNR006W_mature [Golgi] → 2 H+ [cytoplasm] + 2 phosphate [cytoplasm] + 2 GDP [cytoplasm] + YNR006W_mature_COPI_G1 [cytoplasm]. YNR006W mature GLER COPI formation Arf1p Gea1p Gea2p Rer1p Erd2p Cop1p Sec26p Sec27p Sec21p Ret2p Sec28p Ret3p, no gene assigned.
- YNR006W_mature_COPI_G1 [cytoplasm] → YNR006W_mature [endoplasmic reticulum]. YNR006W mature GLER COPI uncoating and fission Rer1p Ret2p Cop1p Sec27p Sec21p Bet1p, no gene assigned.
- YNR006W_mature [endoplasmic reticulum] → YNR006W_folding [endoplasmic reticulum membrane]. YNR006W_mature_GLER3_final demand, no gene assigned.
- YOR106W_folding [vacuolar membrane] + YGR261C_folding [cytoplasm] + YJL024C_folding [cytoplasm] + YBR288C_folding [cytoplasm] + YPL195W_folding [cytoplasm] + YPR173C_folding [endoplasmic reticulum membrane] + YNR006W_folding [endoplasmic reticulum membrane] → sec_Vps4p_Vps27p_Apl6p_Aps3p_Apm3p_Apl5p_Vam3p_complex [cytoplasm]. sec_Vps4p_Vps27p_Apl6p_Aps3p_Apm3p_Apl5p_Vam3p_complex_formation, no gene assigned.
- H2O [cytoplasm] + YNR026C_translocate_3 [cytoplasm] → YNR026C [endoplasmic reticulum] + YNR026C_sp [endoplasmic reticulum]. YNR026C Signal peptidase, no gene assigned.
- YNR026C_sp [endoplasmic reticulum] → YNR026C_sp [cytoplasm]. YNR026C_export sp to cytosol, no gene assigned.
- 8 Ubiquitin_for_Transfer [cytoplasm] + YNR026C_M9_misf_G5 [endoplasmic reticulum] → 8 Ubiquitin [cytoplasm] + YNR026C_M9_misf_G6 [cytoplasm]. YNR026C M9 ERADM sec Sbh1p Sss1p Ssh1p Cdc48p Ubx2p Ufd1p Npl4p complex, no gene assigned.
- YNR026C_M9_misf_G6 [cytoplasm] → 4 N-acetyl-alpha-D-glucosamine 1-phosphate [cytoplasm] + 14 D-mannose [endoplasmic reticulum] + YNR026C_misfolding [cytoplasm]. YNR026C M9 ERAD sec Dsk2p Rad23p Png1p Uba1p complex, no gene assigned.
- YNR026C_M8_COP_coated [endoplasmic reticulum] → YNR026C_M8_COP_coated [cytoplasm]. YNR026C_M8_COPII_common_ERGLA_Sec12p_Sar1p_Sec23p_Sec24p_Erv29p COPII formation, no gene assigned.
- H2O [cytoplasm] + GTP [cytoplasm] + YNR026C_M8_COP_coated [cytoplasm] → H+ [cytoplasm] + phosphate [cytoplasm] + GDP [cytoplasm] + YNR026C_M8 [Golgi]. YNR026C_M8_COPII_common_ERGLA_Ypt1p_Uso1p_bug1p_Bet3p_Bet5p_Trs20p_Trs23p_Trs31p_Trs33p COPII fusion, no gene assigned.
- 2 H2O [cytoplasm] + 2 GTP [cytoplasm] + YNR026C_M8_GNG_G4_mature [Golgi] → 2 H+ [cytoplasm] + 2 phosphate [cytoplasm] + 2 GDP [cytoplasm] + YNR026C_M8_GNG_G4_mature_COPI_G1 [cytoplasm]. YNR026C M8 GNG G4 mature GLER COPI formation Arf1p Gea1p Gea2p Rer1p Erd2p Cop1p Sec26p Sec27p Sec21p Ret2p Sec28p Ret3p, no gene assigned.
- YNR026C_M8_GNG_G4_mature_COPI_G1 [cytoplasm] → YNR026C_mature [endoplasmic reticulum]. YNR026C M8 GNG G4 mature GLER COPI uncoating and fission Rer1p Ret2p Cop1p Sec27p Sec21p Bet1p, no gene assigned.
- YNR026C_mature [endoplasmic reticulum] → YNR026C_folding [endoplasmic reticulum membrane]. YNR026C_M8_GNG_G4_mature_GLER3_final demand, no gene assigned.
- H2O [cytoplasm] + YOL013C_translocate_3 [cytoplasm] → YOL013C [endoplasmic reticulum] + YOL013C_sp [endoplasmic reticulum]. YOL013C Signal peptidase, no gene assigned.
- YOL013C_sp [endoplasmic reticulum] → YOL013C_sp [cytoplasm]. YOL013C_export sp to cytosol, no gene assigned.